One subsystem of 1307427.5 (emmamglass/Bacterial_Pathogens_GENRE_Database), a genome-scale metabolic model of Fusobacterium vincentii ChDC F8: 63 reactions and 74 genes.
The model file names no subsystems; reactions are grouped by the subsystem or pathway that their identifiers have in BiGG, VMH, KEGG or MetaCyc, so a group may be only a fragment of its pathway.
Gene identifiers with a prefix, such as ccl:Clocl_2208, appear to be sequence matches in KEGG and can belong to other species.

1. 3.6.4.9-RXN, EC 3.6.1.15, 3.6.1.3, 3.6.1.5
   H2O + ATP -> ADP + Phosphate + H+  (cytosol)
   Genes: ccl:Clocl_2208 or ful:C4N20_00715 or cfm:BJL90_02685 or saf:SULAZ_1426 or fnt:HMPREF0405_01518 or mhw:ACT01_02145

2. Hypoxanthine Phosphoribosyltransferase, EC 2.4.2.8
   HYXN + PRPP -> IMP + PPi + H+  (cytosol)
   Genes: fnt:HMPREF0405_00322

3. ADENYLOSUCCINATE-SYNTHASE-RXN, EC 6.3.4.4
   L-Aspartate + GTP + IMP -> Adenylosuccinate + Phosphate + GDP + 2 H+  (cytosol)
   Genes: fnc:HMPREF0946_01666

4. 6-N-(1,2-dicarboxyethyl)AMP AMP-lyase, EC 4.3.2.2
   Adenylosuccinate <-> AMP + Fumarate  (cytosol)
   Genes: fnc:HMPREF0946_00872

5. 6-N-(1,2-Dicarboxyethyl)Amp Amp-Lyase, EC 4.3.2.2
   SAICAR <-> Fumarate + AICAR  (cytosol)
   Genes: fnc:HMPREF0946_00872

6. 10-Formyltetrahydrofolate:5'-phosphoribosyl-5-amino-4-, EC 2.1.2.3
   10-Formyltetrahydrofolate + AICAR <-> FAICAR + Tetrahydrofolate  (cytosol)
   Genes: fnc:HMPREF0946_00449

7. Phosphoribosylglycinamide Formyltransferase, EC 2.1.2.2
   10-Formyltetrahydrofolate + GAR <-> H+ + Tetrahydrofolate + N-Formyl-GAR  (cytosol)
   Genes: fnc:HMPREF0946_00451

8. Phosphoribosylformylglycinamidine Synthase, EC 6.3.5.3
   H2O + ATP + L-Glutamine + N-Formyl-GAR -> ADP + Phosphate + L-Glutamate + H+ + 5'-Phosphoribosylformylglycinamidine  (cytosol)
   Genes: fnt:HMPREF0405_00780

9. Phosphoribosylformylglycinamidine Cyclo-Ligase, EC 6.3.3.1
   5'-Phosphoribosylformylglycinamidine + ATP <-> AIR + ADP + Phosphate + H+  (cytosol)
   Genes: fnc:HMPREF0946_00452

10. IMP 1,2-hydrolase (decyclizing), EC 2.1.2.3, 3.5.4.10
   FAICAR -> H2O + IMP  (cytosol)
   Genes: fnc:HMPREF0946_00449

11. IMP dehydrogenase, EC 1.1.1.205
   H2O + NAD + IMP <-> NADH + H+ + XMP  (cytosol)
   Genes: fnt:HMPREF0405_02144

12. Gmp Synthetase, EC 6.3.4.1, 6.3.5.2
   ATP + NH3 + XMP -> PPi + AMP + 3 H+ + GMP  (cytosol)
   Genes: fnu:FN1444

13. Guanylate Kinase, EC 2.7.4.8
   ATP + H+ + GMP <-> ADP + GDP  (cytosol)
   Genes: fnc:HMPREF0946_01950

14. GMP synthase, EC 6.3.5.2
   H2O + ATP + L-Glutamine + XMP -> PPi + AMP + L-Glutamate + 3 H+ + GMP  (cytosol)
   Genes: fnu:FN1444

15. Diphosphate 5-Phospho-Alpha-D-Ribosyltransferase, EC 2.4.2.22, 2.4.2.7, 2.4.2.8
   Guanine + PRPP -> GMP + PPi + H+  (cytosol)
   Genes: fnt:HMPREF0405_00322 or fnc:HMPREF0946_01173 or fnc:HMPREF0946_01819 or syf:Synpcc7942_2454

16. Xmp:Pyrophosphate Phosphoribosyltransferase, EC 2.4.2.22, 2.4.2.8
   XAN + PRPP -> XMP + PPi + H+  (cytosol)
   Genes: fnt:HMPREF0405_00322

17. Adenylokinase, EC 2.7.4.3
   ATP + AMP + H+ <-> 2 ADP  (cytosol)
   Genes: fnc:HMPREF0946_00759 or hsd:SD1D_0338

18. 2'-Deoxyguanosine 5'-diphosphate:oxidized-thioredoxin, EC 1.17.4.1
   GDP + trdrd <-> dGDP + H2O + trdox  (cytosol)
   Genes: fus:HMPREF0409_02127 or psor:RSJ16_14285 or fnc:HMPREF0946_01403

19. dATP:pyruvate O2-phosphotransferase, EC 2.7.1.40
   Phosphoenolpyruvate + H+ + dGDP <-> dGTP + Pyruvate  (cytosol)
   Genes: fnt:HMPREF0405_01793

20. GTP:pyruvate 2-O-phosphotransferase, EC 2.7.1.40
   Phosphoenolpyruvate + GDP + H+ <-> Pyruvate + GTP  (cytosol)
   Genes: fnt:HMPREF0405_01793

21. dATP:pyruvate 2-O-phosphotransferase, EC 2.7.1.40
   Phosphoenolpyruvate + H+ + dADP <-> dATP + Pyruvate  (cytosol)
   Genes: fnt:HMPREF0405_01793

22. dGTP triphosphohydrolase, EC 3.1.5.1
   H2O + dGTP <-> Triphosphate + Deoxyguanosine + H+  (cytosol)
   Genes: lvs:LOKVESSMR4R_01654 or acta:C1701_22355

23. 2'-Deoxyguanosine 5'-triphosphate diphosphohydrolase, EC 3.6.1.-, 3.6.1.19
   H2O + dGTP -> dGMP + PPi + 2 H+  (cytosol)
   Genes: ntr:B0W44_04475 or cst:CLOST_0588

24. Dgmp Phosphotransferase, EC 2.7.4.12, 2.7.4.8
   ATP + H+ + dGMP <-> ADP + dGDP  (cytosol)
   Genes: fnc:HMPREF0946_01950

25. 2'-Deoxyadenosine 5'-diphosphate:oxidized-thioredoxin, EC 1.17.4.1
   ADP + trdrd <-> H2O + dADP + trdox  (cytosol)
   Genes: fus:HMPREF0409_02127 or psor:RSJ16_14285 or fnc:HMPREF0946_01403

26. Atp:Damp Phosphotransferase, EC 2.7.4.11, 2.7.4.3
   dAMP + ATP + H+ <-> dADP + ADP  (cytosol)
   Genes: fnc:HMPREF0946_00759 or hsd:SD1D_0338

27. Deoxyguanosine:orthophosphate ribosyltransferase, EC 2.4.2.1, 2.4.2.4
   deoxyribose-1-phosphate + Guanine -> Deoxyguanosine + Phosphate  (cytosol)
   Genes: fnt:HMPREF0405_01315 or apv:Apar_0977

28. Purine Nucleoside Phosphorylase, EC 2.4.2.1
   Adenosine + Phosphate <-> Adenine + Ribose 1-phosphate  (cytosol)
   Genes: fnt:HMPREF0405_01315 or apv:Apar_0977

29. ADENPRIBOSYLTRAN-RXN, EC 2.4.2.7, 2.4.2.8
   Adenine + PRPP -> AMP + PPi + H+  (cytosol)
   Genes: fnt:HMPREF0405_00322 or fnc:HMPREF0946_01173 or fnc:HMPREF0946_01819 or syf:Synpcc7942_2454

30. Deoxyadenosine:orthophosphate ribosyltransferase, EC 2.4.2.1
   Adenine + deoxyribose-1-phosphate -> Deoxyadenosine + Phosphate  (cytosol)
   Genes: fnt:HMPREF0405_01315 or apv:Apar_0977

31. ATP:deoxyadenosine 5'-phosphotransferase, EC 2.7.1.76
   ATP + Deoxyadenosine <-> ADP + H+ + dAMP  (cytosol)

32. Inosine:Phosphate Alpha-D-Ribosyltransferase, EC 2.4.2.1, 2.4.2.15
   HYXN + Ribose 1-phosphate -> Inosine + Phosphate  (cytosol)
   Genes: fnt:HMPREF0405_01315 or apv:Apar_0977

33. Xanthosine:Orthophosphate Ribosyltransferase, EC 2.4.2.-, 2.4.2.1
   XAN + Ribose 1-phosphate -> Xanthosine + Phosphate  (cytosol)
   Genes: fnt:HMPREF0405_01315 or apv:Apar_0977

34. Purine Nucleoside Phosphorylase, EC 2.4.2.1, 2.4.2.15
   Guanine + Ribose 1-phosphate -> Guanosine + Phosphate  (cytosol)
   Genes: fnt:HMPREF0405_01315 or apv:Apar_0977

35. rxn01375, EC 3.6.1.21
   H2O + ADPribose <-> AMP + 2 H+ + Ribose 1-phosphate  (cytosol)

36. Deoxyinosine:orthophosphate ribosyltransferase, EC 2.4.2.1, 2.4.2.4
   HYXN + deoxyribose-1-phosphate -> Deoxyinosine + Phosphate  (cytosol)
   Genes: fnt:HMPREF0405_01315 or apv:Apar_0977

37. Polyribonucleotide:Phosphate Guanylyltransferase, EC 2.7.7.8
   Phosphate -> GDP  (cytosol)
   Genes: fnt:HMPREF0405_00094 or marr:BKP56_08230

38. Polyribonucleotide:Phosphate Adenylyltransferase, EC 2.7.7.8
   Phosphate -> ADP  (cytosol)
   Genes: fnt:HMPREF0405_00094 or marr:BKP56_08230

39. Adenylate Cyclase, Nucleus, EC 4.6.1.1
   ATP -> PPi + H+ + cAMP  (cytosol)
   Genes: sulr:B649_05835 or sok:D0B54_20820 or ter:Tery_3412

40. Adenosine 3',5'-Phosphate 5'-Nucleotidohydrolase, Nucleus, EC 3.1.4.17, 3.1.4.53
   cAMP + H2O -> AMP + H+  (cytosol)
   Genes: barb:AOA66_0245

41. Guanylate Cyclase, Nucleus, EC 4.6.1.1, 4.6.1.2
   GTP -> cGMP + PPi + H+  (cytosol)
   Genes: sulr:B649_05835 or sok:D0B54_20820 or ter:Tery_3412

42. AMP polynucleotidylexotransferase, EC 2.7.7.19, 2.7.7.48, 2.7.7.6
   PPi -> ATP  (cytosol)
   Genes: fnt:HMPREF0405_01971 or fnt:HMPREF0405_00497 or fnc:HMPREF0946_01951 or fnc:HMPREF0946_01948

43. Gtp:Rna Guanylyltransferase (Dna-Directed), EC 2.7.7.48, 2.7.7.6
   PPi -> GTP  (cytosol)
   Genes: fnt:HMPREF0405_01971 or fnt:HMPREF0405_00497 or fnc:HMPREF0946_01951 or fnc:HMPREF0946_01948

44. Deoxyadenosine 5'-Triphosphate:Dna Deoxynucleotidyltransferase (Dna-Directed), EC 2.7.7.7
   PPi -> dATP  (cytosol)
   Genes: fnc:HMPREF0946_00082 or cts:Ctha_0031 or fnc:HMPREF0946_01727 or fnc:HMPREF0946_02037 or fnt:HMPREF0405_01401 or fnt:HMPREF0405_01068 or fnt:HMPREF0405_00577 or fnc:HMPREF0946_01031 or got:AXE85_05415 or cau:Caur_1621 or fnc:HMPREF0946_00390 or dav:DESACE_03905 or aaxa:NCTC10138_00417

45. Deoxyguanosine 5'-Triphosphate:Dna Deoxynucleotidyltransferase (Dna-Directed), EC 2.7.7.7
   PPi -> dGTP  (cytosol)
   Genes: fnc:HMPREF0946_00082 or cts:Ctha_0031 or fnc:HMPREF0946_01727 or fnc:HMPREF0946_02037 or fnt:HMPREF0405_01401 or fnt:HMPREF0405_01068 or fnt:HMPREF0405_00577 or fnc:HMPREF0946_01031 or got:AXE85_05415 or cau:Caur_1621 or fnc:HMPREF0946_00390 or dav:DESACE_03905 or aaxa:NCTC10138_00417

46. Glutamine Ribosylpyrophosphate 5-Phosphate Amidotransferase, EC 2.4.2.14
   H2O + L-Glutamine + PRPP -> 5-Phosphoribosylamine + PPi + L-Glutamate + H+  (cytosol)
   Genes: fnc:HMPREF0946_00453

47. Phosphoribosylglycinamide Synthetase, EC 6.3.4.13
   ATP + Glycine + 5-Phosphoribosylamine -> ADP + Phosphate + H+ + GAR  (cytosol)
   Genes: fnc:HMPREF0946_00448

48. Adp-Ribose Pyrophosphatase, EC 3.6.1.-, 3.6.1.13, 3.6.1.21
   ADPribose + H2O -> ribose-5-phosphate + AMP + 2 H+  (cytosol)
   Genes: fnc:HMPREF0946_00232 or pis:Pisl_1429 or fhw:RN87_07610

49. 2'-Deoxyinosine-5'-triphosphate pyrophosphohydrolase, EC 3.6.1.-, 3.6.1.19
   dITP + H2O -> dIMP + PPi + 2 H+  (cytosol)
   Genes: ntr:B0W44_04475 or cst:CLOST_0588

50. XTP pyrophosphohydrolase, EC 3.6.1.-, 3.6.1.19, 3.6.1.66
   XTP + H2O -> PPi + 2 H+ + XMP  (cytosol)
   Genes: ntr:B0W44_04475 or cst:CLOST_0588

51. GTP diphosphohydrolase (diphosphate-forming), EC 3.6.1.19, 3.6.1.8
   H2O + GTP -> PPi + 2 H+ + GMP  (cytosol)
   Genes: ntr:B0W44_04475 or cst:CLOST_0588

52. Inosine 5'-triphosphate pyrophosphohydrolase, EC 3.6.1.-, 3.6.1.19, 3.6.1.8
   ITP + H2O -> PPi + 2 H+ + IMP  (cytosol)
   Genes: ntr:B0W44_04475 or cst:CLOST_0588

53. 1-(5'-Phosphoribosyl)-5-Amino-4-Imidazolecarboxamide:Pyrophosphate Phosphoribosyltransferase, EC 2.4.2.7
   5-Amino-4-imidazolecarboxyamide + PRPP -> AICAR + PPi + H+  (cytosol)
   Genes: fnc:HMPREF0946_01173 or fnc:HMPREF0946_01819 or syf:Synpcc7942_2454

54. Sulfate Adenylyltransferase, EC 2.7.7.4
   APS + PPi -> Sulfate + ATP  (cytosol)
   Genes: ate:Athe_1194 or azm:DM194_02820 or nmv:NITMOv2_0338 or pmob:HG718_01310 or bvo:Pan97_30300

55. 5-carboxyamino-1-(5-phospho-D-ribosyl)imidazole carboxymutase, EC 5.4.99.18
   5'-Phosphoribosyl-4-carboxy-5-aminoimidazole -> 5-phosphoribosyl-5-carboxyaminoimidazole + H+  (cytosol)
   Genes: fnc:HMPREF0946_00455

56. Adenylylsulfate Kinase, EC 2.7.1.25
   ATP + APS <-> ADP + 3-phosphoadenylylsulfate + H+  (cytosol)
   Genes: azm:DM194_02820 or nmv:NITMOv2_0338 or pmob:HG718_01310 or bvo:Pan97_30300

57. Phosphoribosylaminoimidazole-Succinocarboxamide Synthetase, EC 6.3.2.6
   ATP + L-Aspartate + 5'-Phosphoribosyl-4-carboxy-5-aminoimidazole -> SAICAR + ADP + Phosphate + 2 H+  (cytosol)
   Genes: fnc:HMPREF0946_00454

58. APS:ATP adenylyltransferase, EC 2.7.7.53
   ATP + APS -> Sulfate + H+ + AppppA  (cytosol)
   Genes: pfi:PFC_04760

59. Bis(5'-Nucleosyl)-Tetraphosphatase (Symmetrical), EC 3.6.1.41
   AppppA + H2O <-> 2 ADP  (cytosol)
   Genes: mht:D648_14340 or bbay:A4V04_08670

60. ADP:ATP adenylyltransferase, EC 2.7.7.53
   ATP + ADP -> Phosphate + H+ + AppppA  (cytosol)
   Genes: pfi:PFC_04760

61. Gtp Diphosphokinase, EC 2.7.6.5
   ATP + GTP <-> AMP + 2 H+ + Guanosine 5'-triphosphate,3'-diphosphate  (cytosol)
   Genes: fnc:HMPREF0946_00397 or fnc:HMPREF0946_01172

62. Guanosine-5'-Triphosphate,3'-Diphosphate Pyrophosphatase, EC 3.6.1.11, 3.6.1.40
   Guanosine 5'-triphosphate,3'-diphosphate + H2O -> Guanosine 3',5'-bis(diphosphate) + Phosphate + H+  (cytosol)
   Genes: fnc:HMPREF0946_00341 or tid:Thein_0147 or tav:G4V39_10830

63. Guanosine-3',5'-bis(diphosphate) 3'-pyrophosphohydrolase, EC 3.1.7.2
   H2O + Guanosine 3',5'-bis(diphosphate) -> PPi + GDP  (cytosol)
   Genes: fnc:HMPREF0946_01172

Subsystem: Purine metabolism